One subsystem of Path2Models BMID000000142637, a genome-scale metabolic model of Streptomyces sp. PAMC26508: 1 reaction and 1 gene.
The model assigns no subsystems; reactions are grouped by the KEGG pathway of their KEGG reaction, so a group may be only a fragment of its pathway. Arrows are two-way because the pipeline did not curate directions.

1. delta2-isopentenyl-diphosphate:tRNA isopentenyltransferase, EC 2.5.1.75, 2.5.1.8
   Dimethylallyl diphosphate + polynucleotide <-> diphosphate(3-) + tRNA containing 6-isopentenyladenosine  (intracellular)
   Genes: F750_5298
   KEGG R01122

Subsystem: Zeatin biosynthesis